Alanine and aspartate metabolism in Enterococcus faecalis A 2 1
Subsystem of AGORA2 Enterococcus faecalis A 2 1, a genome-scale metabolic model of Enterococcus faecalis A 2 1, version 2.01. It holds 6 reactions and 6 genes.

1. Alanine glyoxylate aminotransferase (irreversible) (AGTi), EC 2.6.1.44
   L-alanine + glyoxylate => Glycine + Pyruvate  (cytosol)
   Genes: WUC_RS16845 and WUC_RS16845

2. Alanine Racemase (ALAR), EC 5.1.1.1
   L-alanine <=> D-alanine  (cytosol)
   Genes: 1169245.3.733.peg

3. D-alanine--D-alanine ligase (EC 6.3.2.4) (ALAALA)
   2 D-alanine + ATP => ADP + D-Alanyl-D-alanine + H+ + phosphate  (cytosol)

4. Argininosuccinate Lyase (ARGSL), EC 4.3.2.1
   N(omega)-(L-Arginino)succinate <=> L-arginine + Fumarate  (cytosol)
   Genes: 1169245.3.2110_25.peg

5. L-Asparagine Amidohydrolase / Cyanoamino Acid Metabolism / Nitrogen Metabolism Ec:3.5.1.1 Ec:3.5.1.38 (r0127)
   L-asparagine + H2O => L-aspartate + Ammonium  (cytosol)
   Genes: 1169245.3.1102_15.peg

6. Aspartate Transaminase (ASPTA), EC 2.6.1.1
   2-Oxoglutarate + L-aspartate <=> L-glutamate + Oxaloacetate  (cytosol)
   Genes: 1169245.3.2120.peg or 1169245.3.774.peg

Genes: WUC_RS16845, 1169245.3.733.peg, 1169245.3.2110_25.peg, 1169245.3.2120.peg, 1169245.3.774.peg, 1169245.3.1102_15.peg